reduced_model_S19 (LewisLabUCSD/iCHO3K): EXCHANGE/DEMAND/SINK
Organism: an organism or community that the file does not name
97 reactions and 36 genes.

- atp c10h12n5o13p3 [cytosol] + h2o [cytosol] + riboflavin c17h20n4o6 [cytosol] → H+ [cytosol] + phosphate [cytosol] + adp c10h12n5o10p2 [cytosol] + riboflavin c17h20n4o6 [extracellular space]. release of riboflavin into the portal blood., encoded by Slc52a3 or Slc52a2.
- CoA + atp c10h12n5o13p3 + pristanic acid → diphosphate + amp c10h12n5o7p + pristanoyl-coa; 2,6,10,14-tetramethylpentadecanoyl-coa in the peroxisome. fatty-acid--CoA ligase (n-C19:1), encoded by Slc27a2 or Acsl1.
- trans-2-methylbut-2-enoyl-coa [mitochondrion] ⇌ trans-2-methylbut-2-enoyl-coa [cytosol]. transport of 2-methylcrotonoyl-CoA into cytosol, encoded by Dbi.
- l-carnitine + trans-2-methylbut-2-enoyl-coa ⇌ CoA + tiglyl carnitine; (e)-2-methylbut-2-enoyl carnitin in the cytosol. production of tiglylcarnitine, encoded by Cpt1c or Cpt1a or Cpt1b.
- tiglyl carnitine; (e)-2-methylbut-2-enoyl carnitin [cytosol] → tiglyl carnitine; (e)-2-methylbut-2-enoyl carnitin [extracellular space]. transport of tiglyl carnitine into the extra cellular fluid, no gene assigned.
- (r)-3-hydroxybutanoyl-coa(4-) [mitochondrion] ⇌ (r)-3-hydroxybutanoyl-coa(4-) [cytosol]. transport of (R)-3-hydroxybutanoyl-CoA into cytosol, encoded by Dbi.
- l-carnitine + (r)-3-hydroxybutanoyl-coa(4-) ⇌ CoA + 3-hydroxy butyryl carnitine in the cytosol. production of 3-hydroxybytyryl carnitinec, encoded by Cpt1c or Cpt1a or Cpt1b.
- 3-hydroxy butyryl carnitine [cytosol] → 3-hydroxy butyryl carnitine [extracellular space]. transport of 3-hydroxy butyryl carnitine into extra cellular space, no gene assigned.
- l-carnitine + adipoyl-coa; 5-carboxypentanoyl-coa ⇌ CoA + adipoyl carnitine; 5-carboxypentanoyl carnitine in the peroxisome. production of adipoyl carnitine, encoded by Crot.
- adipoyl carnitine; 5-carboxypentanoyl carnitine [peroxisome] ⇌ adipoyl carnitine; 5-carboxypentanoyl carnitine [cytosol]. transport of adipoyl carnitine into cytosol, encoded by Slc25a20.
- l-carnitine + adipoyl-coa; 5-carboxypentanoyl-coa ⇌ CoA + adipoyl carnitine; 5-carboxypentanoyl carnitine in the cytosol. production of adipoylcarnitine, encoded by Cpt1c or Cpt1a or Cpt1b.
- h2o + adipoyl-coa; 5-carboxypentanoyl-coa → H+ + CoA + adipic acid; hexane-1,6-dioic acid in the peroxisome. thioesterification of adipoyl coA for release into cytosol, encoded by LOC100761464.
- adipic acid; hexane-1,6-dioic acid [peroxisome] ⇌ adipic acid; hexane-1,6-dioic acid [cytosol]. transport into cytosol (diffusion), no gene assigned.
- atp c10h12n5o13p3 + CoA + adipic acid; hexane-1,6-dioic acid → amp c10h12n5o7p + diphosphate + adipoyl-coa; 5-carboxypentanoyl-coa in the cytosol. activation of adipic acid for formation of adipoyl carnitine, no gene assigned.
- H+ [extracellular space] + d-alanyl-d-alanine [extracellular space] → H+ [cytosol] + d-alanyl-d-alanine [cytosol]. transport of Alanylalanine by the apical PEPT1 amino acid transporters across the brush border cells of the enterocytes of the intestine and renal cells, encoded by Slc15a1.
- h2o + d-alanyl-d-alanine → 2 l-alanine in the cytosol. Hydrolysis of Alanylalanine, encoded by Cndp1 or Cndp2.
- l-argininium(1+) [cytosol] + H+ [extracellular space] + l-alanine [extracellular space] → H+ [cytosol] + l-alanine [cytosol] + l-argininium(1+) [extracellular space]. transport of Alanine by y+LAT1 or y+LAT2 with co-transporter of h in small intestine and kidney, encoded by (Slc3a2 and Slc7a6) or (Slc3a2 and Slc7a7).
- atp c10h12n5o13p3 [cytosol] + CoA [cytosol] + arachidic acid [extracellular space] → amp c10h12n5o7p [cytosol] + diphosphate [cytosol] + arachidyl coenzyme a [cytosol]. Uptake of arachidate by the enterocytes, encoded by Slc27a1 or Slc27a2 or Slc27a3 or Slc27a4.
- l-carnitine + (s)-3-hydroxydecanoyl-coa ⇌ CoA + 3-hydroxydecanoylcarnitine in the cytosol. production of 3-OHdecanoylcarnitinec, encoded by Cpt1c or Cpt1a or Cpt1b.
- 3-hydroxydecanoylcarnitine [cytosol] → 3-hydroxydecanoylcarnitine [extracellular space]. transport of 3-hydroxydecanoyl carnitine into extra cellular space, no gene assigned.
- o acetylcarnitine c9h17no4 [peroxisome] ⇌ o acetylcarnitine c9h17no4 [cytosol]. transport of acetylcarnitine from peroxisomes to cytosol, encoded by Slc25a20.
- propanoyl-coa + l-carnitine ⇌ CoA + propionyl-carnitine in the cytosol. production of propionylcarnitine, encoded by Cpt1a or Cpt1b or Cpt1c.
- l-carnitine + butanoyl-coa ⇌ CoA + butyryl carnitine in the cytosol. production of butyrylcarnitine, encoded by Cpt1a or Cpt1b or Cpt1c.
- butyryl carnitine [cytosol] → butyryl carnitine [mitochondrion]. transport of bytyrylcarnitine into mitochondrial matrix, encoded by Slc25a20.
- CoA + butyryl carnitine → l-carnitine + butanoyl-coa in the mitochondrion. transport of butyryl carnitine in the mitochondrial matrix for final hydrolysis, encoded by Cpt2.
- l-carnitine + octenoyl coenzyme a ⇌ CoA + octanoyl carnitine in the cytosol. production of octanoylcarnitine, encoded by Cpt1c or Cpt1a or Cpt1b.
- 4,8 dimethylnonanoyl carnitine [peroxisome] → 4,8 dimethylnonanoyl carnitine [cytosol]. transport of dimethylnonanoylcarnitine from peroxisomes to cytosol, encoded by Slc25a20.
- l-argininium(1+) [cytosol] + H+ [extracellular space] + l-glutamine [extracellular space] → H+ [cytosol] + l-glutamine [cytosol] + l-argininium(1+) [extracellular space]. transport of Glutamine by y+LAT1 or y+LAT2 with co-transporter of h in small intestine and kidney, encoded by (Slc3a2 and Slc7a6) or (Slc3a2 and Slc7a7).
- glycylglycine c4h8n2o3 [extracellular space] → glycylglycine c4h8n2o3 [cytosol]. transport of Glycyl-glycine by the apical PEPT1 amino acid transporters across the brush border cells of the enterocytes of the intestine and renal cells, encoded by Slc15a1.
- h2o + glycylglycine c4h8n2o3 → 2 glycine in the cytosol. hydrolysis of glycylycine for uptake, encoded by Cndp1 or Cndp2.
- h2o + l-prolinylglycine ⇌ l-proline + glycine in the cytosol. hydrolysis of glycylproline in the small intestine for cellular uptake, encoded by Pepd.
- H+ [extracellular space] + glycylleucine [extracellular space] → H+ [cytosol] + glycylleucine [cytosol]. transport of Glycylleucine by the apical PEPT1 amino acid transporters across the brush border cells of the enterocytes of the intestine and renal cells, encoded by Slc15a1.
- h2o + glycylleucine → glycine + l-leucine in the cytosol. hydrolysis of Glycylleucine in the small intestine for cellular uptake (EC 3.4.11.2), encoded by Dpep1 or Cndp2.
- l-leucine [cytosol] + 3,4-dihydroxy-l-phenylalanine; L-Dopa [extracellular space] → 3,4-dihydroxy-l-phenylalanine; L-Dopa [cytosol] + l-leucine [extracellular space]. transport of 3,4-Dihydroxy-L-phenylalanine by LAT1 in association with 4F2hc, across the apical surface of the membranes., encoded by Slc7a5 and Slc3a2.
- l-argininium(1+) [cytosol] + H+ [extracellular space] + l-leucine [extracellular space] → H+ [cytosol] + l-leucine [cytosol] + l-argininium(1+) [extracellular space]. transport of Leucine by y+LAT1 or y+LAT2 with co-transporter of h in small intestine and kidney, encoded by (Slc3a2 and Slc7a6) or (Slc3a2 and Slc7a7).
- h2o + leucylleucine ⇌ 2 l-leucine in the cytosol. hydrolysis of Leucylleucine in the small intestine for cellular uptake (EC 3.4.13), encoded by Lap3.
- H+ [extracellular space] + glycylproline [extracellular space] → H+ [cytosol] + glycylproline [cytosol]. transport of Glycylproline by the apical PEPT1 amino acid transporters across the brush border cells of the enterocytes of the intestine and renal cells, encoded by Slc15a1.
- h2o + glycylproline → l-proline + glycine in the cytosol. hydrolysis of Prolylglycine in the small intestine for cellular uptake (EC 3.4.13.18), encoded by Pepd.
- H+ [extracellular space] + glycylsarcosine [extracellular space] → H+ [cytosol] + glycylsarcosine [cytosol]. Transport of Glycylsarcosine by the apical PEPT1 amino acid transporters across the brush border cells of the enterocytes of the intestine, renal cells and brain., encoded by Slc15a1.
- h2o + glycylsarcosine → glycine + sarcosine c3h7no2 in the cytosol. Hydrolysis of glycylsarcosine for uptake, encoded by Tpp1.
- (s)-3-hydroxydodecanoyl-coa [mitochondrion] ⇌ (s)-3-hydroxydodecanoyl-coa [cytosol]. transport of (S)-3-Hydroxydodecanoyl-CoA from mitochondria into the cytosol, encoded by Dbi.
- l-carnitine + (s)-3-hydroxydodecanoyl-coa ⇌ CoA + 3-hydroxydodecanoylcarnitine in the cytosol. production of 3-OHdodecanoylcarnitinec, encoded by Cpt1c or Cpt1a or Cpt1b.
- 3-hydroxydodecanoylcarnitine [cytosol] → 3-hydroxydodecanoylcarnitine [extracellular space]. transport of 3-hydroxydodecanoyl carnitine into extra cellular space, no gene assigned.
- 3-hydroxyhexadecanoylcoa [mitochondrion] ⇌ 3-hydroxyhexadecanoylcoa [cytosol]. transport of 3-hydroxyhexadecanoylcoa from mitochondria into the cytosol, encoded by Dbi.
- l-carnitine + 3-hydroxyhexadecanoylcoa ⇌ CoA + 3-hydroxyhexadecanoylcarnitine in the cytosol. production of 3-hydroxyhexadecanoylcarnitinec, encoded by Cpt1a or Cpt1b or Cpt1c.
- 3-hydroxyhexadecanoylcarnitine [cytosol] → 3-hydroxyhexadecanoylcarnitine [extracellular space]. transport of 3-hydroxyhexadecanoyl carnitine into extra cellular space, no gene assigned.
- l-argininium(1+) [cytosol] + sodium [extracellular space] + l-histidine [extracellular space] → l-histidine [cytosol] + sodium [cytosol] + l-argininium(1+) [extracellular space]. Transport of L-Histidine by y+LAT1 or y+LAT2 transporters in small intestine and kidney, encoded by (Slc3a2 and Slc7a6) or (Slc7a7 and Slc3a2).
- l-argininium(1+) [cytosol] + H+ [extracellular space] + l-histidine [extracellular space] → H+ [cytosol] + l-histidine [cytosol] + l-argininium(1+) [extracellular space]. Transport of Histidine by y+LAT1 or y+LAT2 with co-transporter of h in small intestine and kidney, encoded by (Slc3a2 and Slc7a6) or (Slc7a7 and Slc3a2).
- (s)-3-hydroxytetradecanoyl-coa [mitochondrion] ⇌ (s)-3-hydroxytetradecanoyl-coa [cytosol]. transport of (S)-3-Hydroxytetradecanoyl-CoA from mitochondria into the cytosol, encoded by Dbi.
- l-carnitine + (s)-3-hydroxytetradecanoyl-coa ⇌ CoA + 3-hydroxy-tetradecanoyl carnitine in the cytosol. production of 3-hydroxytetradecanoylcarnitine, encoded by Cpt1c or Cpt1a or Cpt1b.
- 3-hydroxy-tetradecanoyl carnitine [cytosol] → 3-hydroxy-tetradecanoyl carnitine [extracellular space]. transport of 3-hydroxy-tetradecanoyl carnitine into extra cellular space, no gene assigned.
- isovaleryl-coa [mitochondrion] → isovaleryl-coa [cytosol]. transport of Isovaleryl-CoA from mitochondria into cytosol, encoded by Dbi.
- l-carnitine + isovaleryl-coa ⇌ CoA + isovaleryl carnitine in the cytosol. production of isovalerylcarnitine, encoded by Cpt1c or Cpt1a or Cpt1b.
- isovaleryl carnitine [cytosol] → isovaleryl carnitine [extracellular space]. transport of isovaleryl carnitine into the extra cellular space, no gene assigned.
- H+ [extracellular space] + leucylleucine [extracellular space] → H+ [cytosol] + leucylleucine [cytosol]. transport of Leucylleucine by the apical PEPT1 amino acid transporters across the brush border cells of the enterocytes of the intestine and renal cells, encoded by Slc15a1.
- atp c10h12n5o13p3 [cytosol] + CoA [cytosol] + Linoleic Acid [extracellular space] → amp c10h12n5o7p [cytosol] + diphosphate [cytosol] + linoleic coenzyme a [cytosol]. uptake of linoleic acid by the enterocytes, encoded by Slc27a4.
- H+ + malonyl coa c24h33n7o19p3s → co2 + acetyl-coa in the cytosol. Malonyl-CoA Decarboxylase cytoplasmic (EC 4.1.1.9), encoded by Mlycd.
- l-argininium(1+) [cytosol] + H+ [extracellular space] + l-methionine [extracellular space] → H+ [cytosol] + l-methionine [cytosol] + l-argininium(1+) [extracellular space]. transport of Methionine by y+LAT1 or y+LAT2 with co-transporter of h in small intestine and kidney, encoded by (Slc3a2 and Slc7a6) or (Slc3a2 and Slc7a7).
- atp c10h12n5o13p3 [cytosol] + CoA [cytosol] + octadecenoate (n-c18:1) [extracellular space] → amp c10h12n5o7p [cytosol] + diphosphate [cytosol] + octadecenoyl-coa (n-c18:1coa) [cytosol]. uptake of octadecenoate by the enterocytes, encoded by Slc27a4.
- l-argininium(1+) [cytosol] + H+ [extracellular space] + l-phenylalanine [extracellular space] → H+ [cytosol] + l-phenylalanine [cytosol] + l-argininium(1+) [extracellular space]. transport of Phenylalanine by y+LAT1 or y+LAT2 with co-transporter of h in small intestine and kidney, encoded by (Slc3a2 and Slc7a6) or (Slc3a2 and Slc7a7).
- palmitoyl-coa (n-c16:0coa) [cytosol] ⇌ palmitoyl-coa (n-c16:0coa) [endoplasmic reticulum]. transport of palmitoyl coA into the enterocytes, encoded by Fabp1 or Fabp2 or Fabp3 or Fabp4 or Fabp5 or Fabp6 or Fabp7.
- atp c10h12n5o13p3 [cytosol] + h2o [cytosol] + pristanoyl-coa; 2,6,10,14-tetramethylpentadecanoyl-coa [cytosol] → H+ [cytosol] + phosphate [cytosol] + adp c10h12n5o10p2 [cytosol] + pristanoyl-coa; 2,6,10,14-tetramethylpentadecanoyl-coa [peroxisome]. transport of pristanoylcoa from cytosol to peroxisomes., encoded by Abcd3 or Abcd4.
- H+ [extracellular space] + l-prolinylglycine [extracellular space] → H+ [cytosol] + l-prolinylglycine [cytosol]. transport of Prolylglycine by the apical PEPT1 amino acid transporters across the brush border cells of the enterocytes of the intestine and renal cells, encoded by Slc15a1.
- atp c10h12n5o13p3 [cytosol] + CoA [cytosol] + r total 2 position [extracellular space] → amp c10h12n5o7p [cytosol] + diphosphate [cytosol] + rtotal2coa c [cytosol]. uptake of Rtotal2 by enterocytes, encoded by Slc27a4.
- atp c10h12n5o13p3 [cytosol] + CoA [cytosol] + r total 3 position [extracellular space] → amp c10h12n5o7p [cytosol] + diphosphate [cytosol] + rtotal3coa c [cytosol]. uptake of Rtotal3 by enterocytes, encoded by Slc27a4.
- atp c10h12n5o13p3 [cytosol] + CoA [cytosol] + rtotal c [extracellular space] → amp c10h12n5o7p [cytosol] + diphosphate [cytosol] + rtotalcoa c [cytosol]. uptake of Rtotal by enterocytes, encoded by Slc27a4.
- rtotalcoa c [cytosol] ⇌ rtotalcoa [peroxisome]. Rtotalcoatx, no gene assigned.
- h2o + suberyl-coa; octadioyl-coa → H+ + CoA + suberic acid in the peroxisome. thioesterification of suberyl coa for release into cytosol, encoded by LOC100761464.
- suberic acid [peroxisome] ⇌ suberic acid [cytosol]. transport of suberic acid into cytosol (diffusion), no gene assigned.
- atp c10h12n5o13p3 + CoA + suberic acid → amp c10h12n5o7p + diphosphate + suberyl-coa; octadioyl-coa in the cytosol. activation of suberic acid for formation of suberyl carnitine, no gene assigned.
- suberyl-coa; octadioyl-coa + l-carnitine ⇌ CoA + suberyl carnitine; octanedioyl carnitine in the cytosol. production of suberylcarnitine, encoded by Cpt1c or Cpt1a or Cpt1b.
- suberyl carnitine; octanedioyl carnitine [peroxisome] ⇌ suberyl carnitine; octanedioyl carnitine [cytosol]. transport of suberyl carnitine into cytosol, encoded by Slc25a20.
- atp c10h12n5o13p3 [cytosol] + h2o [cytosol] + phytanoyl-coa(4-) [cytosol] → H+ [cytosol] + phosphate [cytosol] + adp c10h12n5o10p2 [cytosol] + phytanoyl-coa(4-) [peroxisome]. transport of phytanoylcoa from cytosol to peroxisomes., encoded by Abcd3.
- l-carnitine + sebacoyl coenzyme a ⇌ CoA + sebacoyl carnitine; decanedioyl carnitin in the peroxisome. production of sebacoyl carnitine, encoded by Crot.
- sebacoyl carnitine; decanedioyl carnitin [peroxisome] ⇌ sebacoyl carnitine; decanedioyl carnitin [cytosol]. transport of sebacoyl carnitine into cytosol, encoded by Slc25a20.
- l-carnitine + sebacoyl coenzyme a ⇌ CoA + sebacoyl carnitine; decanedioyl carnitin in the cytosol. production of sebacoylcarnitine, encoded by Cpt1c or Cpt1a or Cpt1b.
- h2o + sebacoyl coenzyme a → H+ + CoA + sebacicacid in the peroxisome. thioesterification of sebacoylcoa for release into cytosol, encoded by LOC100761464.
- sebacicacid [peroxisome] ⇌ sebacicacid [cytosol]. transport of sebacic acid into cytosol (diffusion), no gene assigned.
- atp c10h12n5o13p3 + CoA + sebacicacid → amp c10h12n5o7p + diphosphate + sebacoyl coenzyme a in the cytosol. activation of sebacic acidd, no gene assigned.
- l-carnitine + suberyl-coa; octadioyl-coa ⇌ CoA + suberyl carnitine; octanedioyl carnitine in the peroxisome. production of suberyl carnitine, encoded by Crot.
- l-carnitine + succinyl-coa ⇌ CoA + succinyl carnitine in the peroxisome. production of succinyl carnitine, encoded by Crot.
- succinyl carnitine [peroxisome] ⇌ succinyl carnitine [cytosol]. transport of succinyl carnitine into cytosol, encoded by Slc25a20.
Boundary reactions, cytosol, leaves the system: beta-tocopherol; 2-keto-3-deoxy-d-glycero-d-galactononic acid; phytosphingosine-1-phosphate; indole-5,6-quinone.
Boundary reactions, endoplasmic reticulum, leaves the system: deacylated-(phosphoethanolaminyl-dimannosyl),(phosphoethanolaminyl)-mannosyl-glucosaminyl-acylphosphatidylinositol; deacylated-glycophosphatidylinositol (gpi)-anchored protein; xylalpha(1-3)glcbeta-ser53-egf-like domain of bovine factor ix(45-87); ({[(mannosyl),(phosphoethanolaminyl)]-dimannosyl},{phosphoethanolaminyl})-mannosyl-glucosaminyl-acylphosphatidylinositol-protein (m4b).
Boundary reactions, Golgi apparatus, leaves the system: (gal)1 (glcnac)1 (man)1 (ser/thr)1; (gal)2 (glcnac)2 (man)1 (ser/thr)1.
Boundary reactions, endoplasmic reticulum, both ways: protein-linked serine or threonine residue (o-glycosylation site).
Boundary reactions, extracellular space, both ways: 3-hydroxy tetradecenoyl-7-carnitine.
Boundary reactions, nucleus, leaves the system: ganglioside gm1.
Boundary reactions, lysosome, leaves the system: gd3.
Boundary reactions, mitochondrion, leaves the system: cob ii alamin c62h88con13o14p.

Genes: Slc7a5, Slc3a2, Slc52a3, Slc52a2, Slc27a2, Acsl1, Dbi, Crot, LOC100761464, Cndp1, Cndp2, Slc15a1, Slc7a6, Slc7a7, Slc27a1, Slc27a3, Slc27a4, Cpt1c, Cpt1a, Cpt1b, Slc25a20, Cpt2, Dpep1, Pepd, Tpp1, Lap3, Mlycd, Fabp1, Fabp2, Fabp3, Fabp4, Fabp5, Fabp6, Fabp7, Abcd3, Abcd4